Nitrogen metabolism in Staphylococcus cohnii
Subsystem of 29382.24 (emmamglass/PATHGENN), a genome-scale metabolic model of Staphylococcus cohnii. It holds 3 reactions and 9 genes.
The model file names no subsystems; reactions are grouped by the subsystem or pathway that their identifiers have in BiGG, VMH, KEGG or MetaCyc, so a group may be only a fragment of its pathway.
Gene identifiers with a prefix, such as snl:BJD96_09035, appear to be sequence matches in KEGG and can belong to other species.

1. ATP:carbamate phosphotransferase (rxn01016_c), EC 2.7.2.2
   Carbamate + ATP ⇌ ADP + Carbamoylphosphate  (cytosol)
   Genes: snl:BJD96_09035 or scoh:BZ166_03560 or haxi:HAALTHF_04080n or carc:NY10_818 or scoh:BZ166_12335

2. ethylnitronate:oxygen 2-oxidoreductase (nitrite-forming) (rxn14250_c), EC 1.13.12.16
   Ethylnitronate + O2 + H+ + FMNH2 ⇌ Nitrite + H2O + FMN + Acetaldehyde  (cytosol)
   Genes: scoh:BZ166_01210 or amij:EQM06_11510

3. ammonium-hydroxide:NADP+ oxidoreductase (rxn14028_c), EC 1.7.1.4
   3 NADH + 4 H+ + Nitrite → NH4OH + H2O + 3 NAD  (cytosol)
   Genes: tma:TM0754 or psyt:DSAG12_01131

Genes: snl:BJD96_09035, scoh:BZ166_03560, haxi:HAALTHF_04080n, carc:NY10_818, scoh:BZ166_12335, scoh:BZ166_01210, amij:EQM06_11510, tma:TM0754, psyt:DSAG12_01131